LPL_RA2 (Devlin-Moyer/macaw): Peptidoglycan biosynthesis
Organism: Lactiplantibacillus plantarum WCFS1
7 reactions and 5 genes.

1. UDP-N-acetylmuramoyl-L-alanyl-D-glutamate:L-lysine gamma-ligase (ADP-forming);, EC 6.3.2.7
   ATP + L-Lysine + UDP-N-acetylmuramoyl-L-alanyl-D-glutamate ⇌ ADP + Orthophosphate + UDP-N-acetylmuramoyl-L-alanyl-gamma-D-glutamyl-L-lysine  (system)
   Genes: lp_0977

2. UDP-N-acetylmuramoyl-L-alanyl-D-glutamyl-L-lysine:alanyl-D-alanine ligase (ADP-forming), EC 6.3.2.10
   ATP + D-Alanyl-D-alanine + UDP-N-acetylmuramoyl-L-alanyl-gamma-D-glutamyl-L-lysine ⇌ ADP + Orthophosphate + UDPMurNAc(oyl-L-Ala-D-gamma-Glu-L-Lys-D-Ala-D-Ala)  (system)
   Genes: lp_0518

3. UDPMurAc(oyl-L-Ala-D-gamma-Glu-L-Lys-D-Ala-D-Ala):undecaprenyl-phosphate phospho-N-acetylmuramoyl-pentapeptide-transferase, EC 2.7.8.13
   UDPMurNAc(oyl-L-Ala-D-gamma-Glu-L-Lys-D-Ala-D-Ala) + di-trans,poly-cis-Undecaprenyl phosphate ⇌ UMP + MurAc(oyl-L-Ala-D-gamma-Glu-L-Lys-D-Ala-D-Ala)-diphospho-undecaprenol  (system)
   Genes: lp_2199

4. UDP-N-acetyl-D-glucosamine:N-acetyl-alpha-D-muramyl(oyl-L-Ala-gamma-D-Glu-L-Lys-D-Ala-D-Ala)-diphosphoundecaprenol 4-beta-N-acetylglucosaminlytransferase, EC 2.4.1.227
   UDP-N-acetyl-alpha-D-glucosamine + MurAc(oyl-L-Ala-D-gamma-Glu-L-Lys-D-Ala-D-Ala)-diphospho-undecaprenol ⇌ UDP + Undecaprenyl-diphospho-N-acetylmuramoyl-(N-acetylglucosamine)-L-alanyl-gamma-D-glutamyl-L-lysyl-D-alanyl-D-alanine  (system)
   Genes: lp_2196

5. undecaprenyl-diphosphate phosphohydrolase, EC 3.6.1.27
   H2O + di-trans,poly-cis-Undecaprenyl diphosphate → Orthophosphate + di-trans,poly-cis-Undecaprenyl phosphate  (system)
   Genes: lp_3407

6. UDP-N-acetylmuramoyl-L-alanyl-gamma-D-glutamyl-meso-2,6-diaminopimeloyl-D-alanyl-D-alanine:undecaprenyl-phosphate phospho-N-acetylmuramoyl-pentapeptide-transferase, EC 2.7.8.13
   UDP-N-acetylmuramoyl-L-alanyl-D-glutamyl-6-carboxy-L-lysyl-D-alanyl-D-alanine + di-trans,poly-cis-Undecaprenyl phosphate → UMP + Undecaprenyl-diphospho-N-acetylmuramoyl-L-alanyl-D-glutamyl-meso-2,6-diaminopimeloyl-D-alanyl-D-alanine  (system)
   Genes: lp_2199

7. UDP-N-acetyl-D-glucosamine:undecaprenyl-diphospho-N-acetylmuramoyl-L-alanyl-gamma-D-glutamyl-meso-2,6-diaminopimeloyl-D-alanyl-D-alanine 4-beta-N-acetylglucosaminlytransferase, EC 2.4.1.227
   UDP-N-acetyl-alpha-D-glucosamine + Undecaprenyl-diphospho-N-acetylmuramoyl-L-alanyl-D-glutamyl-meso-2,6-diaminopimeloyl-D-alanyl-D-alanine → UDP + Undecaprenyl-diphospho-N-acetylmuramoyl-(N-acetylglucosamine)-L-alanyl-D-glutamyl-meso-2,6-diaminopimeloyl-D-alanyl-D-alanine  (system)
   Genes: lp_2196

Genes: lp_0977, lp_0518, lp_2196, lp_3407, lp_2199